One subsystem of Bquint_GEM (Emigarsan/Bartonella_analysis), a genome-scale metabolic model of Bartonella quintana str. Toulouse: 23 reactions and 21 genes.
The model file names no subsystems; reactions are grouped by the subsystem or pathway that their identifiers have in BiGG, VMH, KEGG or MetaCyc, so a group may be only a fragment of its pathway.

1. Orotidine 5 phosphate diphosphate phospho alpha D ribosyl transferase, EC 2.4.2.10
   PRPP + Orotate → PPi + H+ + Orotidylic acid  (cytosol_0)
   Genes: 283165.10.peg.528

2. orotidine 5 phosphate carboxy lyase UMP forming, EC 4.1.1.23
   H+ + Orotidylic acid → CO2 + UMP  (cytosol_0)
   Genes: 283165.10.peg.1159 or 283165.10.peg.1281

3. ATP UMP phosphotransferase, EC 2.7.4.14, 2.7.4.22, 2.7.4.4
   ATP + H+ + UMP → ADP + UDP  (cytosol_0)
   Genes: 283165.10.peg.105 or 283165.10.peg.a.1

4. hydrogen carbonate L glutamine amido ligase ADP forming carbamate phosphorylating, EC 6.3.5.5
   H2O + 2 ATP + L-Glutamine + H2CO3 → 2 ADP + Phosphate + L-Glutamate + 2 H+ + Carbamoylphosphate  (cytosol_0)
   Genes: 283165.10.peg.1081 and 283165.10.peg.1078

5. Carbamoyl-phosphate:L-aspartate carbamoyltransferase, EC 2.1.3.2
   L-Aspartate + Carbamoylphosphate → Phosphate + H+ + N-Carbamoyl-L-aspartate  (cytosol_0)
   Genes: 283165.10.peg.763

6. (S)-Dihydroorotate amidohydrolase, EC 3.5.2.3
   H+ + N-Carbamoyl-L-aspartate → H2O + S-Dihydroorotate  (cytosol_0)
   Genes: 283165.10.peg.540 or 283165.10.peg.764

7. ATP UDP phosphotransferase, EC 2.7.4.6
   ATP + UDP → ADP + UTP  (cytosol_0)
   Genes: 283165.10.peg.576

8. UTP L glutamine amido ligase ADP forming, EC 6.3.4.2
   H2O + ATP + L-Glutamine + UTP → ADP + Phosphate + L-Glutamate + CTP + 2 H+  (cytosol_0)
   Genes: 283165.10.peg.599

9. CTP aminohydrolase, EC 3.5.4.13
   H2O + CTP + H+ → NH3 + UTP  (cytosol_0)
   Genes: 283165.10.peg.325

10. UTP:ammonia ligase(ADP-forming), EC 6.3.4.2
   ATP + NH3 + UTP → ADP + Phosphate + CTP + 2 H+  (cytosol_0)
   Genes: 283165.10.peg.599

11. ATP:CMP phosphotransferase, EC 2.7.4.14, 2.7.4.25
   ATP + CMP + H+ ⇌ ADP + CDP  (cytosol_0)
   Genes: fig|283165.10.peg.105

12. 2'-Deoxycytidine diphosphate:oxidized-thioredoxin 2'-oxidoreductase, EC 1.17.4.1
   CDP + trdrd → H2O + dCDP + trdox  (cytosol_0)
   Genes: 283165.10.peg.229 and 283165.10.peg.230 and 283165.10.peg.231

13. ATP dCDP phosphotransferase, EC 2.7.4.6
   ATP + dCDP → ADP + dCTP  (cytosol_0)
   Genes: 283165.10.peg.576

14. dCTP aminohydrolase, EC 3.5.4.13
   H2O + H+ + dCTP → NH3 + dUTP  (cytosol_0)
   Genes: 283165.10.peg.325

15. dUTP nucleotidohydrolase, EC 3.6.1.19, 3.6.1.23
   H2O + dUTP → PPi + 2 H+ + dUMP  (cytosol_0)
   Genes: 283165.10.peg.1390

16. ATP dUMP phosphotransferase, EC 2.7.4.4, 2.7.4.9
   ATP + H+ + dUMP → ADP + dUDP  (cytosol_0)
   Genes: 283165.10.peg.a.1

17. ATP dUDP phosphotransferase, EC 2.7.4.6
   ATP + dUDP → ADP + dUTP  (cytosol_0)
   Genes: 283165.10.peg.576

18. 5,10-Methylenetetrahydrofolate:dUMP C-methyltransferase, EC 2.1.1.45
   5-10-Methylenetetrahydrofolate + dUMP → dTMP + Dihydrofolate  (cytosol_0)
   Genes: 283165.10.peg.1011

19. ATP:dTMP phosphotransferase, EC 2.7.4.12, 2.7.4.13, 2.7.4.9
   ATP + H+ + dTMP → ADP + dTDP  (cytosol_0)
   Genes: 283165.10.peg.733

20. ATP dTDP phosphotransferase, EC 2.7.4.6
   ATP + dTDP → ADP + TTP  (cytosol_0)
   Genes: 283165.10.peg.576

21. NADPH oxidized thioredoxin oxidoreductase, EC 1.6.4.5, 1.8.1.9
   NADPH + H+ + trdox → NADP + trdrd  (cytosol_0)
   Genes: 283165.10.peg.1086

22. 2 Deoxyuridine 5 diphosphate oxidized thioredoxin 2 oxidoreductase, EC 1.17.4.1
   UDP + trdrd → H2O + dUDP + trdox  (cytosol_0)
   Genes: 283165.10.peg.229 and 283165.10.peg.230 and 283165.10.peg.231

23. ATP CDP phosphotransferase, EC 2.7.4.6
   ATP + CDP → ADP + CTP  (cytosol_0)
   Genes: 283165.10.peg.576

Subsystem: Pyrimidine metabolism